2-Oxocarboxylic acid metabolism - Candidatus Pseudothioglobus singularis
KEGG pathway tsn01210
Organism: Candidatus Pseudothioglobus singularis (Prokaryotes > Bacteria > other Gammaproteobacteria > Pseudothioglobus)
Derived from the reference map by orthology, which does not show that the pathway is active here.
Class: Pathway map

2-Oxocarboxylic acids, also called 2-oxo acids and alpha-keto acids, are the most elementary set of metabolites that includes pyruvate (2-oxopropanoate), 2-oxobutanoate, oxaloacetate (2-oxosuccinate) and 2-oxoglutarate. This diagram illustrates the architecture of chain extension and modification reaction modules for 2-oxocarboxylic acids. The chain extension module RM001 is a tricarboxylic pathway where acetyl-CoA derived carbon is used to extend the chain length by one. The chain modification modules RM002 (including RM032) and RM033, together with a reductive amination step (RC00006 or RC00036), generate basic and branched-chain amino acids, respectively. The modification module RM030 is used in the biosynthesis of glucosinolates, a class of plant secondary metabolites, for conversion to oxime followed by addition of thio-glucose moiety. Furthermore, the chain extension from 2-oxoadipate to 2-oxosuberate is followed by coenzyme B biosynthesis in methonogenic archaea.

Valine/isoleucine biosynthesis, pyruvate => valine / 2-oxobutanoate => isoleucine (module M00019, complete in this genome)
1. Pyruvate => (S)-2-Acetolactate. (S)-2-Acetolactate + CO2 <=> 2 Pyruvate (R00226, EC 2.2.1.6). Catalysed by acetolactate synthase I/II/III large subunit: W908_03560, W908_07050; acetolactate synthase I/III small subunit: W908_03565.
2. (S)-2-Acetolactate <=> 3-Hydroxy-3-methyl-2-oxobutanoic acid (R05071, EC 1.1.1.86). Catalysed by ketol-acid reductoisomerase: W908_03570.
3. 3-Hydroxy-3-methyl-2-oxobutanoic acid => (R)-2,3-Dihydroxy-3-methylbutanoate. (R)-2,3-Dihydroxy-3-methylbutanoate + NADP+ <=> 3-Hydroxy-3-methyl-2-oxobutanoic acid + NADPH + H+ (R04440, EC 1.1.1.86). Catalysed by ketol-acid reductoisomerase: W908_03570.
- Alternative to steps 2-3: (S)-2-Acetolactate => (R)-2,3-Dihydroxy-3-methylbutanoate. (R)-2,3-Dihydroxy-3-methylbutanoate + NADP+ <=> (S)-2-Acetolactate + NADPH + H+ (R04439, EC 1.1.1.86). Catalysed by ketol-acid reductoisomerase: W908_03570.
4. (R)-2,3-Dihydroxy-3-methylbutanoate => 3-Methyl-2-oxobutanoic acid. (R)-2,3-Dihydroxy-3-methylbutanoate <=> 3-Methyl-2-oxobutanoic acid + H2O (R04441, EC 4.2.1.9). Catalysed by dihydroxy-acid dehydratase: W908_03940.
5. 3-Methyl-2-oxobutanoic acid <=> L-Valine. L-Valine + 2-Oxoglutarate <=> 3-Methyl-2-oxobutanoic acid + L-Glutamate (R01214, EC 2.6.1.42). Catalysed by branched-chain amino acid aminotransferase: W908_05005.
6. New starting compound: 2-Oxobutanoate => (S)-2-Aceto-2-hydroxybutanoate. Pyruvate + 2-Oxobutanoate <=> (S)-2-Aceto-2-hydroxybutanoate + CO2 (R08648, EC 2.2.1.6). Catalysed by acetolactate synthase I/II/III large subunit: W908_03560, W908_07050; acetolactate synthase I/III small subunit: W908_03565.
7. (S)-2-Aceto-2-hydroxybutanoate <=> (R)-3-Hydroxy-3-methyl-2-oxopentanoate (R05069, EC 1.1.1.86). Catalysed by ketol-acid reductoisomerase: W908_03570.
8. (R)-3-Hydroxy-3-methyl-2-oxopentanoate => (R)-2,3-Dihydroxy-3-methylpentanoate. (R)-2,3-Dihydroxy-3-methylpentanoate + NADP+ <=> (R)-3-Hydroxy-3-methyl-2-oxopentanoate + NADPH + H+ (R05068, EC 1.1.1.86). Catalysed by ketol-acid reductoisomerase: W908_03570.
9. (R)-2,3-Dihydroxy-3-methylpentanoate => (S)-3-Methyl-2-oxopentanoic acid. (R)-2,3-Dihydroxy-3-methylpentanoate <=> (S)-3-Methyl-2-oxopentanoic acid + H2O (R05070, EC 4.2.1.9). Catalysed by dihydroxy-acid dehydratase: W908_03940.
10. (S)-3-Methyl-2-oxopentanoic acid <=> L-Isoleucine. L-Isoleucine + 2-Oxoglutarate <=> (S)-3-Methyl-2-oxopentanoic acid + L-Glutamate (R02199, EC 2.6.1.42). Catalysed by branched-chain amino acid aminotransferase: W908_05005.

Citrate cycle, first carbon oxidation, oxaloacetate => 2-oxoglutarate (module M00010, complete in this genome)
1. Oxaloacetate + Acetyl-CoA => Citrate. Citrate + CoA <=> Acetyl-CoA + H2O + Oxaloacetate (R00351, EC 2.3.3.1, 2.3.3.5). Catalysed by citrate synthase: W908_00175.
2. Citrate => Isocitrate. Citrate <=> cis-Aconitate + H2O (R01325, EC 4.2.1.3). Catalysed by aconitate hydratase 2 / 2-methylisocitrate dehydratase: W908_07645. Then: Isocitrate <=> cis-Aconitate + H2O (R01900, EC 4.2.1.3). Catalysed by aconitate hydratase 2 / 2-methylisocitrate dehydratase: W908_07645. Alternatively: Citrate <=> Isocitrate (R01324, EC 4.2.1.3). Catalysed by aconitate hydratase 2 / 2-methylisocitrate dehydratase: W908_07645.
3. Isocitrate => 2-Oxoglutarate. Isocitrate + NADP+ <=> Oxalosuccinate + NADPH + H+ (R01899, EC 1.1.1.42). Catalysed by isocitrate dehydrogenase: W908_03105. Then: Oxalosuccinate <=> 2-Oxoglutarate + CO2 (R00268, EC 1.1.1.42). Catalysed by isocitrate dehydrogenase: W908_03105. Alternatively: Isocitrate + NADP+ <=> 2-Oxoglutarate + CO2 + NADPH + H+ (R00267, EC 1.1.1.42). Catalysed by isocitrate dehydrogenase: W908_03105.

Ornithine biosynthesis, glutamate => ornithine (module M00028, complete in this genome)
1. L-Glutamate => N-Acetyl-L-glutamate. Acetyl-CoA + L-Glutamate <=> CoA + N-Acetyl-L-glutamate (R00259, EC 2.3.1.1). Catalysed by amino-acid N-acetyltransferase: W908_03945; glutamate N-acetyltransferase / amino-acid N-acetyltransferase: argJ (W908_06155).
2. N-Acetyl-L-glutamate => N-Acetyl-L-glutamate 5-phosphate. ATP + N-Acetyl-L-glutamate <=> ADP + N-Acetyl-L-glutamate 5-phosphate (R02649, EC 2.7.2.8). Catalysed by acetylglutamate kinase: W908_01775.
3. N-Acetyl-L-glutamate 5-phosphate => N-Acetyl-L-glutamate 5-semialdehyde. N-Acetyl-L-glutamate 5-semialdehyde + Orthophosphate + NADP+ <=> N-Acetyl-L-glutamate 5-phosphate + NADPH + H+ (R03443, EC 1.2.1.38). Catalysed by N-acetyl-gamma-glutamyl-phosphate reductase: argC (W908_00185).
4. N-Acetyl-L-glutamate 5-semialdehyde => N-Acetylornithine. N-Acetylornithine + 2-Oxoglutarate <=> N-Acetyl-L-glutamate 5-semialdehyde + L-Glutamate (R02283, EC 2.6.1.11). Catalysed by acetylornithine/N-succinyldiaminopimelate aminotransferase: W908_03600.
5. N-Acetylornithine => L-Ornithine. N-Acetylornithine + L-Glutamate <=> L-Ornithine + N-Acetyl-L-glutamate (R02282, EC 2.3.1.35). Catalysed by glutamate N-acetyltransferase / amino-acid N-acetyltransferase: argJ.

Leucine biosynthesis, 2-oxoisovalerate => 2-oxoisocaproate (module M00432, complete in this genome)
1. 3-Methyl-2-oxobutanoic acid + Acetyl-CoA => alpha-Isopropylmalate. alpha-Isopropylmalate + CoA <=> Acetyl-CoA + 3-Methyl-2-oxobutanoic acid + H2O (R01213, EC 2.3.3.13). Catalysed by 2-isopropylmalate synthase: W908_03580.
2. alpha-Isopropylmalate => (2R,3S)-3-Isopropylmalate. alpha-Isopropylmalate <=> 2-Isopropylmaleate + H2O (R03968, EC 4.2.1.33). Catalysed by 3-isopropylmalate/(R)-2-methylmalate dehydratase large subunit: W908_02810; 3-isopropylmalate/(R)-2-methylmalate dehydratase small subunit: W908_02805. Then: (2R,3S)-3-Isopropylmalate <=> 2-Isopropylmaleate + H2O (R04001, EC 4.2.1.33). Catalysed by 3-isopropylmalate/(R)-2-methylmalate dehydratase large subunit: W908_02810; 3-isopropylmalate/(R)-2-methylmalate dehydratase small subunit: W908_02805.
3. (2R,3S)-3-Isopropylmalate => 4-Methyl-2-oxopentanoate. (2R,3S)-3-Isopropylmalate + NAD+ <=> (2S)-2-Isopropyl-3-oxosuccinate + NADH + H+ (R04426, EC 1.1.1.85). Catalysed by 3-isopropylmalate dehydrogenase: W908_00695. Then: 4-Methyl-2-oxopentanoate + CO2 <=> (2S)-2-Isopropyl-3-oxosuccinate (R01652). Non-enzymatic.

Isoleucine biosynthesis, pyruvate => 2-oxobutanoate (module M00535, partly present)
1. Pyruvate => (R)-2-Methylmalate. Reaction R07399. No gene is listed for this step.
2. (R)-2-Methylmalate => 2-Methylmaleate. (R)-2-Methylmalate <=> 2-Methylmaleate + H2O (R03896, EC 4.2.1.35). Catalysed by 3-isopropylmalate/(R)-2-methylmalate dehydratase large subunit: W908_02810; 3-isopropylmalate/(R)-2-methylmalate dehydratase small subunit: W908_02805.
3. 2-Methylmaleate => D-erythro-3-Methylmalate. 2-Methylmaleate + H2O <=> D-erythro-3-Methylmalate (R03898, EC 4.2.1.35). Catalysed by 3-isopropylmalate/(R)-2-methylmalate dehydratase large subunit: W908_02810; 3-isopropylmalate/(R)-2-methylmalate dehydratase small subunit: W908_02805.
4. D-erythro-3-Methylmalate => 2-Oxobutanoate. 2-Oxobutanoate + CO2 + NADH + H+ <=> D-erythro-3-Methylmalate + NAD+ (R00994, EC 1.1.1.85). Catalysed by 3-isopropylmalate dehydrogenase: W908_00695.

Further reactions
- L-Aspartate => 4-Phospho-L-aspartate. ATP + L-Aspartate <=> ADP + 4-Phospho-L-aspartate (R00480, EC 2.7.2.4). Catalysed by aspartate kinase: W908_07560.
- 4-Phospho-L-aspartate => L-Aspartate 4-semialdehyde. L-Aspartate 4-semialdehyde + Orthophosphate + NADP+ <=> 4-Phospho-L-aspartate + NADPH + H+ (R02291, EC 1.2.1.11). Catalysed by aspartate-semialdehyde dehydrogenase: W908_07425.
- Links 2-Oxoglutarate + L-Phenylalanine and L-Glutamate + Phenylpyruvate. L-Phenylalanine + 2-Oxoglutarate <=> Phenylpyruvate + L-Glutamate (R00694, EC 2.6.1.1). Catalysed by aspartate aminotransferase: W908_03370.
- Links 2-Oxoglutarate + L-Tyrosine and L-Glutamate + 3-(4-Hydroxyphenyl)pyruvate. L-Tyrosine + 2-Oxoglutarate <=> 3-(4-Hydroxyphenyl)pyruvate + L-Glutamate (R00734, EC 2.6.1.1). Catalysed by aspartate aminotransferase: W908_03370.
- 2-Oxoglutarate => Succinyl-CoA. 2-Oxoglutarate + CoA + NAD+ <=> Succinyl-CoA + CO2 + NADH + H+ (R08549, EC 1.2.1.105). Catalysed by dihydrolipoyl dehydrogenase: W908_07500; 2-oxoglutarate dehydrogenase E2 component (dihydrolipoamide succinyltransferase): W908_05705.
- 2-Oxoadipate => Glutaryl-CoA. 2-Oxoadipate + CoA + NAD+ <=> Glutaryl-CoA + CO2 + NADH + H+ (R01933, EC 1.2.1.-). Catalysed by dihydrolipoyl dehydrogenase: W908_07500; 2-oxoglutarate dehydrogenase E2 component (dihydrolipoamide succinyltransferase): W908_05705.
- Pyruvate => Acetyl-CoA. Pyruvate + CoA + NAD+ <=> Acetyl-CoA + CO2 + NADH + H+ (R00209, EC 1.2.1.104). Catalysed by pyruvate dehydrogenase E1 component: aceE (W908_03715); dihydrolipoyl dehydrogenase: W908_07500; pyruvate dehydrogenase E2 component (dihydrolipoyllysine-residue acetyltransferase): W908_07495.
- 3-Methyl-2-oxobutanoic acid => 2-Methylpropanoyl-CoA. 3-Methyl-2-oxobutanoic acid + CoA + NAD+ <=> 2-Methylpropanoyl-CoA + CO2 + NADH + H+ (R01210, EC 1.2.1.25). Catalysed by dihydrolipoyl dehydrogenase: W908_07500.
- 2-Oxobutanoate <=> (S)-2-Aminobutanoate. (S)-2-Aminobutanoate + 2-Oxoglutarate <=> 2-Oxobutanoate + L-Glutamate (R10991, EC 2.6.1.42). Catalysed by branched-chain amino acid aminotransferase: W908_05005.
- (S)-3-Methyl-2-oxopentanoic acid => (S)-2-Methylbutanoyl-CoA. (S)-3-Methyl-2-oxopentanoic acid + CoA + NAD+ <=> (S)-2-Methylbutanoyl-CoA + CO2 + NADH + H+ (R03171, EC 1.2.1.25). Catalysed by dihydrolipoyl dehydrogenase: W908_07500.
- Oxaloacetate <=> L-Aspartate. L-Aspartate + 2-Oxoglutarate <=> Oxaloacetate + L-Glutamate (R00355, EC 2.6.1.1). Catalysed by aspartate aminotransferase: W908_03370.
- alpha-Isopropylmalate => (2R,3S)-3-Isopropylmalate. (2R,3S)-3-Isopropylmalate <=> alpha-Isopropylmalate (R10170, EC 4.2.1.33). Catalysed by 3-isopropylmalate/(R)-2-methylmalate dehydratase large subunit: W908_02810; 3-isopropylmalate/(R)-2-methylmalate dehydratase small subunit: W908_02805.
- (2R,3S)-3-Isopropylmalate => 4-Methyl-2-oxopentanoate. (2R,3S)-3-Isopropylmalate + NAD+ <=> 4-Methyl-2-oxopentanoate + CO2 + NADH + H+ (R10052, EC 1.1.1.85). Catalysed by 3-isopropylmalate dehydrogenase: W908_00695.
- 4-Methyl-2-oxopentanoate <=> L-Leucine. L-Leucine + 2-Oxoglutarate <=> 4-Methyl-2-oxopentanoate + L-Glutamate (R01090, EC 2.6.1.42). Catalysed by branched-chain amino acid aminotransferase: W908_05005.
- 4-Methyl-2-oxopentanoate => 3-Methylbutanoyl-CoA. 4-Methyl-2-oxopentanoate + CoA + NAD+ <=> 3-Methylbutanoyl-CoA + CO2 + NADH + H+ (R01651, EC 1.2.1.25). Catalysed by dihydrolipoyl dehydrogenase: W908_07500.
- L-Alanine <=> Pyruvate. L-Alanine + Glyoxylate <=> Pyruvate + Glycine (R00369, EC 2.6.1.44). Catalysed by alanine-glyoxylate transaminase / serine-glyoxylate transaminase / serine-pyruvate transaminase: W908_06515.
- 2-(2'-Methylthio)ethylmalic acid <=> 3-(2'-Methylthio)ethylmalic acid (R08620, EC 4.2.1.170). Catalysed by 3-isopropylmalate/(R)-2-methylmalate dehydratase large subunit: W908_02810.
- Links 2-Oxo-5-methylthiopentanoic acid and Homomethionine. 2-Oxo-5-methylthiopentanoic acid + L-Amino acid <=> Homomethionine + 2-Oxo acid (R08622, EC 2.6.1.-). Catalysed by branched-chain amino acid aminotransferase: W908_05005.
- 2-(3'-Methylthio)propylmalic acid <=> 3-(3'-Methylthio)propylmalic acid (R08624, EC 4.2.1.170). Catalysed by 3-isopropylmalate/(R)-2-methylmalate dehydratase large subunit: W908_02810.
- Links 2-Oxo-6-methylthiohexanoic acid and Dihomomethionine. 2-Oxo-6-methylthiohexanoic acid + L-Amino acid <=> Dihomomethionine + 2-Oxo acid (R08626, EC 2.6.1.-). Catalysed by branched-chain amino acid aminotransferase: W908_05005.
- 2-(4'-Methylthio)butylmalic acid <=> 3-(4'-Methylthio)butylmalic acid (R08628, EC 4.2.1.170). Catalysed by 3-isopropylmalate/(R)-2-methylmalate dehydratase large subunit: W908_02810.
- 2-(5'-Methylthio)pentylmalic acid <=> 3-(5'-Methylthio)pentylmalic acid (R08634, EC 4.2.1.170). Catalysed by 3-isopropylmalate/(R)-2-methylmalate dehydratase large subunit: W908_02810.
- 2-(6'-Methylthio)hexylmalic acid <=> 3-(6'-Methylthio)hexylmalic acid (R08641, EC 4.2.1.170). Catalysed by 3-isopropylmalate/(R)-2-methylmalate dehydratase large subunit: W908_02810.
- 2-(7'-Methylthio)heptylmalic acid <=> 3-(7'-Methylthio)heptylmalic acid (R08645, EC 4.2.1.170). Catalysed by 3-isopropylmalate/(R)-2-methylmalate dehydratase large subunit: W908_02810.

Modules complete in this genome
- Valine/isoleucine biosynthesis, pyruvate => valine / 2-oxobutanoate => isoleucine (M00019)
- Ornithine biosynthesis, glutamate => ornithine (M00028)
- Citrate cycle, first carbon oxidation, oxaloacetate => 2-oxoglutarate (M00010)
- Leucine biosynthesis, 2-oxoisovalerate => 2-oxoisocaproate (M00432)
- Pyruvate oxidation, pyruvate => acetyl-CoA (M00307)
